# De Novo Triacylglycerol Biosynthesis TG(18:3(9Z,12Z,15Z)/20:4(8Z,11Z,14Z,17Z)/24:0) (SMP0091228, PW092248)

Organism: Rattus norvegicus
Category: Metabolic

## Description
A triglyceride (TG, triacylglycerol, TAG, or triacylglyceride) is an ester derived from glycerol and three fatty acids. Triglycerides are the main constituents of body fat in humans and other animals, as well as vegetable fat. They are also present in the blood to enable the bidirectional transference of adipose fat and blood glucose from the liver, and are a major component of human skin oils (Wikipedia). De novo biosynthesis of triglycerides is also known as the phosphatidic acid pathway, and it is mainly associated with the liver and adipose tissue. All membrane-localized enzymes are coloured dark green in the image. First, dihydroxyacetone phosphate (or glycerone phosphate) from glycolysis is used by the cytosolic enzyme glycerol-3-phosphate dehydrogenase [NAD(+)] to synthesize sn-glycerol 3-phosphate. Second, the mitochondrial outer membrane enzyme glycerol-3-phosphate acyltransferase esterifies an acyl-group to the sn-1 position of sn-glycerol 3-phosphate to form 1-acyl-sn-glycerol 3-phosphate (lysophosphatidic acid or LPA). The next three steps are localized to the endoplasmic reticulum membrane. The enzyme 1-acyl-sn-glycerol-3-phosphate acyltransferase converts LPA into phosphatidic acid (1,2-diacyl-sn-glycerol 3-phosphate) by esterifying an acyl-group to the sn-2 position of the glycerol backbone. Next, magnesium-dependent phosphatidate phosphatase catalyzes the conversion of phosphatidic acid into diacylglycerol. Last, the enzyme diacylglycerol O-acyltransferase synthesizes triacylglycerol from diacylglycerol and a fatty acyl-CoA.

## Proteins
Glycerol-3-phosphate dehydrogenase [NAD(+)] (Gpd1l, D3ZAP9); Glycerol-3-phosphate acyltransferase 2, mitochondrial (Gpat2, D3ZI76); 1-acylglycerol-3-phosphate O-acyltransferase 1; Lipin 2; Diacylglycerol O-acyltransferase 1 (Dgat1, Q9ERM3)

## Metabolites
Coenzyme A; DG(18:3(9Z,12Z,15Z)/20:4(8Z,11Z,14Z,17Z)/0:0); Dihydroxyacetone phosphate; Eicosatetraenoyl-CoA; Glycerol 3-phosphate; Hydrogen Ion; LPA(18:3(9Z,12Z,15Z)/0:0); NAD; NADH; PA(18:3(9Z,12Z,15Z)/20:4(8Z,11Z,14Z,17Z)); Phosphate; TG(18:3(9Z,12Z,15Z)/20:4(8Z,11Z,14Z,17Z)/24:0); Tetracosanoyl-CoA; Water; alpha-Linolenoyl-CoA

## Reactions
1. NADH + Dihydroxyacetone phosphate + Hydrogen Ion => NAD + Glycerol 3-phosphate; catalysed by Glycerol-3-phosphate dehydrogenase [NAD(+)], cytoplasmic (Gpd1l)
2. alpha-Linolenoyl-CoA + Glycerol 3-phosphate => Coenzyme A + LPA(18:3(9Z,12Z,15Z)/0:0); catalysed by Glycerol-3-phosphate acyltransferase 2, mitochondrial (Gpat2)
3. Transport: LPA(18:3(9Z,12Z,15Z)/0:0) [Mitochondrial Outer Membrane] => LPA(18:3(9Z,12Z,15Z)/0:0) [Endoplasmic Reticulum Membrane]
4. LPA(18:3(9Z,12Z,15Z)/0:0) + Eicosatetraenoyl-CoA => Coenzyme A + PA(18:3(9Z,12Z,15Z)/20:4(8Z,11Z,14Z,17Z)); catalysed by 1-acylglycerol-3-phosphate O-acyltransferase 1
5. Water + PA(18:3(9Z,12Z,15Z)/20:4(8Z,11Z,14Z,17Z)) => DG(18:3(9Z,12Z,15Z)/20:4(8Z,11Z,14Z,17Z)/0:0) + Phosphate; catalysed by Lipin 2
6. Tetracosanoyl-CoA + DG(18:3(9Z,12Z,15Z)/20:4(8Z,11Z,14Z,17Z)/0:0) => Coenzyme A + TG(18:3(9Z,12Z,15Z)/20:4(8Z,11Z,14Z,17Z)/24:0); catalysed by Diacylglycerol O-acyltransferase (Dgat1)

## Linked pathways
Glycolysis via Dihydroxyacetone phosphate